Pathway: Biosynthesis of various plant secondary metabolites - Psychrobacter sp. P2G3
KEGG pathway pspg00999
Organism: Psychrobacter sp. P2G3 (Prokaryotes > Bacteria > other Gammaproteobacteria > Psychrobacter)
The steps and any description are KEGG's general ones. This genome's genes are matched to them by orthology.
Class: Metabolism > Biosynthesis of other secondary metabolites

Reactions:
L-Methionine => S-Adenosyl-L-methionine. Orthophosphate + Diphosphate + S-Adenosyl-L-methionine <=> ATP + L-Methionine + H2O (R00177, EC 2.5.1.6). Catalysed by S-adenosylmethionine synthetase: AK823_04565.
3-Dehydroshikimate => 3,5-Dehydroshikimate. 3-Dehydroshikimate + NADP+ <=> 3,5-Dehydroshikimate + NADPH + H+ (R12885, EC 1.1.1.25). Catalysed by shikimate dehydrogenase: AK823_00875.
